Model Exported from COBRA Toolbox (emilpaulitz/PCM): Nicotinate and nicotinamide metabolism
Organism: Arabidopsis thaliana
12 reactions and 43 genes.

1. L-aspartate:oxygen oxidoreductase (R00481), EC 1.4.3.16
   O2, oxygen + Aspartate → Hydrogen peroxide + iminoaspartate  (chloroplast)
   Genes: LOC116264853
   Rhea 25876, 25877; KEGG R00481; MetaNetX MNXR198894

2. NADPH:NAD+ oxidoreductase (R00112), EC 1.6.1.1, 1.6.1.2, 1.6.1.3
   NAD+ + NADPH ⇌ NADH + NADP+  (chloroplast)
   Rhea 11692, 11693; KEGG R00112; MetaNetX MNXR101898

3. NAD+ phosphohydrolase (R00103), EC 3.6.1.22, 3.6.1.9
   H2O, water + NAD+ → Adenosine 5-monophosphate + 2 H+, proton + Nicotinamide D-ribonucleotide  (chloroplast)
   Genes: NUDX19 [At5g20070]
   Rhea 11800, 11801; KEGG R00103; MetaNetX MNXR145755
   Note: Imported from aragem model, gpr from Uniprot

4. nicotinamide amidohydrolase (R01268), EC 3.5.1.19
   H2O, water + H+, proton + Nicotinamide → Ammonia + Nicotinate  (chloroplast)
   Genes: GRMZM2G022192_T01.CDS or GRMZM5G819320_T01.CDS or GRMZM2G022192_T03.CDS or GRMZM5G819320_T02.CDS or GRMZM2G022192_T02.CDS or GRMZM2G443495_T02.CDS or GRMZM2G053466_T07.CDS or GRMZM2G169087_T01.CDS or GRMZM2G117614_T01.CDS or GRMZM2G053466_T08.CDS or GRMZM2G117614_T04.CDS or GRMZM2G111309_T01.CDS or GRMZM2G053466_T04.CDS or GRMZM2G443495_T04.CDS or GRMZM2G443495_T05.CDS or GRMZM2G159542_T02.CDS or GRMZM2G117614_T03.CDS or GRMZM2G443495_T01.CDS or GRMZM2G053466_T03.CDS or GRMZM2G159542_T01.CDS or GRMZM2G053466_T01.CDS or GRMZM2G053466_T02.CDS or GRMZM2G103825_T01.CDS or GRMZM2G023023_T01.CDS or GRMZM2G053466_T06.CDS or GRMZM2G443495_T03.CDS or GRMZM2G117614_T02.CDS or GRMZM2G053466_T05.CDS
   Rhea 14545, 14546; KEGG R01268; MetaNetX MNXR101977
   Note: Evidence and GPR from Uniprot or BRENDA

5. 5-phospho-alpha-D-ribose 1-diphosphate:nicotinate ligase (ADP, diphosphate-forming) (R01724), EC 6.3.4.21
   H2O, water + Adenosine 5-triphosphate + 5-Phosphoribosyl 1-pyrophosphate + Nicotinate → Adenosine 5-diphosphate + Orthophosphate + Diphosphate, Pyrophosphate + H+, proton + Nicotinic acid ribonucleotide  (chloroplast)
   Genes: Potri.007G045400 or Potri.005G139800
   Rhea 36163, 36164; KEGG R01724; MetaNetX MNXR188489
   Note: Evidence and GPR from Uniprot or BRENDA

6. ATP:nicotinamide-nucleotide adenylyltransferase (R00137), EC 2.7.7.1, 2.7.7.18
   Adenosine 5-triphosphate + H+, proton + Nicotinamide D-ribonucleotide → NAD+ + Diphosphate, Pyrophosphate  (chloroplast)
   Genes: unknown gene
   Rhea 21360, 21361; KEGG R00137; MetaNetX MNXR95841
   Note: Evidence and GPR from Uniprot or BRENDA

7. ATP:nicotinamide-nucleotide adenylyltransferase (R03005), EC 2.7.7.1, 2.7.7.18
   Adenosine 5-triphosphate + H+, proton + Nicotinic acid ribonucleotide → Diphosphate, Pyrophosphate + Deamino-NAD+  (chloroplast)
   Genes: Potri.005G032300 or Potri.013G021900 or Potri.T047200
   Rhea 22860, 22861; KEGG R03005; MetaNetX MNXR188513
   Note: Evidence and GPR from Uniprot or BRENDA

8. deamino-NAD+ nucleotidohydrolase (R03004), EC 3.6.1.22, 3.6.1.9
   H2O, water + Deamino-NAD+ → Adenosine 5-monophosphate + 2 H+, proton + Nicotinic acid ribonucleotide  (chloroplast)
   Genes: NUDX19 [At5g20070]
   KEGG R03004; MetaNetX MNXR190936
   Note: Imported from aragem model, gpr from Uniprot

9. deamido-NAD+:ammonia ligase (AMP-forming) (R00189), EC 6.3.1.5, 6.3.5.1
   Adenosine 5-triphosphate + Ammonia + Deamino-NAD+ → NAD+ + Diphosphate, Pyrophosphate + Adenosine 5-monophosphate + H+, proton  (chloroplast)
   Genes: unknown gene
   Rhea 21188, 21189; KEGG R00189; MetaNetX MNXR188487
   Note: Evidence and GPR from Uniprot or BRENDA

10. deamido-NAD+:L-glutamine amido-ligase (AMP-forming) (R00257), EC 6.3.5.1
   H2O, water + Adenosine 5-triphosphate + Glutamine + Deamino-NAD+ → NAD+ + Diphosphate, Pyrophosphate + Adenosine 5-monophosphate + Glutamate + H+, proton  (chloroplast)
   Genes: Potri.003G143700 or Potri.001G087400
   Rhea 24384, 24385; KEGG R00257; MetaNetX MNXR190938
   Note: Evidence and GPR from Uniprot or BRENDA

11. NADP+ 2'-phosphohydrolase (R00118), EC 3.1.3.108
   H2O, water + NADP+ → NAD+ + Orthophosphate  (chloroplast)
   Genes: GRMZM5G839422_T01.CDS or GRMZM2G110063_T01.CDS or GRMZM2G110063_T02.CDS
   Rhea 28050, 28051; KEGG R00118; MetaNetX MNXR101798
   Note: Evidence and GPR from Uniprot or BRENDA

12. succinate-semialdehyde:NAD+ oxidoreductase (R00713), EC 1.2.1.16, 1.2.1.24
   H2O, water + NAD+ + Succinate semialdehyde → NADH + H+, proton + Succinate  (chloroplast)
   Genes: Potri.016G102000 or Potri.010G174000 or Potri.008G081900
   Rhea 13217, 13218; KEGG R00713; MetaNetX MNXR104540
   Note: Evidence and GPR from Uniprot or BRENDA